A KEGG organism pathway
Organism: Flagellimonas sp. HMM57 (Prokaryotes > Bacteria > Bacteroidota > Flagellimonas)
Derived from the reference map by orthology, which does not show that the pathway is active here.

Reactions:
- Benzonitrile => Benzoate. Benzonitrile + 2 H2O <=> Benzoate + Ammonia (R05591, EC 3.5.5.1). Catalysed by nitrilase: LV716_10190.
- Benzamide => Benzoate. Benzamide + H2O <=> Benzoate + Ammonia (R05590, EC 3.5.1.4). Catalysed by amidase: LV716_01845.

The pathway described above: Aminobenzoate degradation - Flagellimonas sp. HMM57
KEGG pathway flg00627
Class: Metabolism > Xenobiotics biodegradation and metabolism
